Histidine metabolism in Tenacibaculum dicentrarchi
Subsystem of KBase model GCF_001483385.1, a genome-scale metabolic model of Tenacibaculum dicentrarchi. It holds 15 reactions and 13 genes.
The model file names no subsystems; reactions are grouped by the subsystem or pathway that their identifiers have in BiGG, VMH, KEGG or MetaCyc, so a group may be only a fragment of its pathway.

- 2-Oxoglutarate + L-histidinol-phosphate <=> L-Glutamate + imidazole acetol-phosphate in the cytosol. 5-Amino-2-oxopentanoate:2-oxoglutarate aminotransferase (EC 2.6.1.9), encoded by AUW17_RS07415. KEGG R03243.
- L-Glutamate + Formamide => H2O + N-Formimino-L-glutamate in the cytosol. N-Formimino-L-glutamate formiminohydrolase (EC 3.5.3.8), encoded by AUW17_RS07465. KEGG R02285.
- ATP + PRPP => PPi + H+ + Phosphoribosyl-ATP in the cytosol. 1-(5-phospho-D-ribosyl)-ATP:diphosphate phospho-alpha-D-ribosyl-transferase (EC 2.4.2.17), encoded by AUW17_RS07425. KEGG R01071.
- H2O + Phosphoribosyl-ATP => PPi + 2 H+ + Phosphoribosyl-AMP in the cytosol. Phosphoribosyl-ATP pyrophosphohydrolase (EC 3.6.1.31), encoded by AUW17_RS07390. KEGG R04035.
- H2O + Phosphoribosyl-AMP <=> phosphoribosylformiminoaicar-phosphate in the cytosol. 1-(5-phospho-D-ribosyl)-AMP 1,6-hydrolase (EC 3.5.4.19), encoded by AUW17_RS07390. KEGG R04037.
- H+ + phosphoribosylformiminoaicar-phosphate <=> phosphoribulosylformimino-AICAR-phosphate in the cytosol. N-(5'-Phospho-D-ribosylformimino)-5-amino-1- (5''-phospho-D-ribosyl)-4-imidazolecarboxamide ketol-isomerase (EC 5.3.1.16), encoded by AUW17_RS07400. KEGG R04640.
- L-Glutamine + phosphoribulosylformimino-AICAR-phosphate => L-Glutamate + 2 H+ + D-erythro-imidazol-glycerol-phosphate + AICAR in the cytosol. Imidazole-glycerol-3-phosphate synthase (EC 2.4.2.-, 4.1.3.-, 4.3.2.10), encoded by AUW17_RS07395 and AUW17_RS07405. KEGG R04558.
- D-erythro-imidazol-glycerol-phosphate => H2O + imidazole acetol-phosphate in the cytosol. D-erythro-1-(Imidazol-4-yl)glycerol 3-phosphate hydro-lyase (EC 4.2.1.19), encoded by AUW17_RS07410. KEGG R03457.
- H2O + L-histidinol-phosphate => Phosphate + L-Histidinol in the cytosol. L-Histidinol-phosphate phosphohydrolase (EC 3.1.3.15), encoded by AUW17_RS07410. KEGG R03013.
- NAD + L-Histidinol <=> NADH + H+ + L-Histidinal in the cytosol. L-Histidinol:NAD+ oxidoreductase (EC 1.1.1.23), encoded by AUW17_RS07420. KEGG R03012.
- H2O + NAD + L-Histidinal => NADH + 2 H+ + L-Histidine in the cytosol. L-Histidinal:NAD+ oxidoreductase (EC 1.1.1.23), encoded by AUW17_RS07420. KEGG R01163.
- L-Histidine => NH3 + Urocanate in the cytosol. L-histidine ammonia-lyase (urocanate-forming) (EC 4.3.1.3), encoded by AUW17_RS09735. KEGG R01168.
- H+ + 4-Imidazolone-5-propanoate <=> H2O + Urocanate in the cytosol. 4,5-Dihydro-4-oxo-5-imidazolepropanoate hydro-lyase (EC 4.2.1.49), encoded by AUW17_RS09730. KEGG R02914.
- H2O + H+ + 4-Imidazolone-5-propanoate => N-Formimino-L-glutamate in the cytosol. 4-imidazolone-5-propanoate amidohydrolase (EC 3.5.2.7), encoded by AUW17_RS07450. KEGG R02288.
- H2O + NAD + Imidazole acetaldehyde => NADH + 2 H+ + 4-Imidazoleacetate in the cytosol. Imidazole acetaldehyde:NAD+ oxidoreductase (EC 1.2.1.3), encoded by AUW17_RS01310. KEGG R04065.